One subsystem of 76859.52 (emmamglass/PATHGENN), a genome-scale metabolic model of Fusobacterium animalis: 9 reactions and 3 genes.
The model file names no subsystems; reactions are grouped by the subsystem or pathway that their identifiers have in BiGG, VMH, KEGG or MetaCyc, so a group may be only a fragment of its pathway.
Gene identifiers with a prefix, such as llu:AKJ09_01258, appear to be sequence matches in KEGG and can belong to other species.

reaction | equation | compartment | EC | gene rule | PMID
4-carboxymethylenebut-2-en-4-olide lactonohydrolase | trans-4-Carboxymethylenebut-2-en-4-olide + H2O <-> Maleylacetate + H+ | cytosol | 3.1.1.45 | llu:AKJ09_01258 | -
4-Carboxymethylenebut-2-en-4-olide lactonohydrolase | 4-Carboxymethylenebut-2-en-4-olide + H2O <-> H+ + Maleylacetate | cytosol | 3.1.1.45 | llu:AKJ09_01258 | -
4-carboxymethylenebut-2-en-4-olide lactonohydrolase | 2,5-Dichloro-carboxymethylenebut-2-en-4-olide + H2O -> 2,5-Dichloro-4-oxohex-2-enedioate + H+ | cytosol | 3.1.1.45 | llu:AKJ09_01258 | -
2,3,5-trichlorodienelactone lactonohydrolase | 2,3,5-Trichlorodienelactone + H2O -> 2,3,5-Trichloromaleylacetate + H+ | cytosol | 3.1.1.45 | llu:AKJ09_01258 | -
rxn03749 | 2,4,6-Trichlorophenol + 2 NADH + O2 + H+ <-> 2,6-Dichlorohydroquinone + H2O + 2 NAD + Cl- | cytosol | 1.14.13.- | phs:C2L64_40515 | -
rxn03746 | 2,5-Dichlorohydroquinone + 2 NADH + O2 + H+ <-> Cl- + 5-Chloro-1,2,4-trihydroxybenzene + H2O + 2 NAD | cytosol | 1.14.13.- | phs:C2L64_40515 | -
rxn03747 | 2,4,5-Trichlorophenol + 2 NADH + O2 + 2 H+ <-> H2O + 2 NAD + Cl- + 2,5-Dichlorohydroquinone | cytosol | 1.14.13.- | phs:C2L64_40515 | -
rxn03691 | 3-Chloro-cis,cis-muconate + H+ <-> Protoanemonin + CO2 + Cl- | cytosol | 5.5.1.1 | rer:RER_54220 | -
Protoanemonin lactonohydrolase | Protoanemonin + H2O <-> cis-Acetylacrylate + H+ | cytosol | 3.1.1.45 | llu:AKJ09_01258 | -

Genes: llu:AKJ09_01258, phs:C2L64_40515, rer:RER_54220

Subsystem: Chlorocyclohexane and chlorobenzene degradation